One subsystem of model_r7 (LabFisUFV/lista-GEM), a genome-scale metabolic model of an organism or community that the file does not name: 10 reactions and 10 genes.
The model file names no subsystems; reactions are grouped by the subsystem or pathway that their identifiers have in BiGG, VMH, KEGG or MetaCyc, so a group may be only a fragment of its pathway.

1. methionyl-tRNA synthetase, EC 6.1.1.10
   ATP + L-methionine + tRNA(Met) → AMP + diphosphate + Met-tRNA(Met)  (mitochondrion)
   Genes: ODQ71220.1
   Note: Included by getModelFromHomology

2. sulfate adenylyltransferase, EC 2.7.7.4
   ATP + H+ + sulphate → 5'-adenylyl sulfate + diphosphate  (cytoplasm)
   Genes: ODQ75936.1 or ODQ75937.1
   Note: Included by getModelFromHomology

3. thioredoxin reductase (NADPH), EC 1.8.1.9
   H+ + NADPH + TRX1 disulphide → NADP(+) + TRX1  (cytoplasm)
   Genes: ODQ76471.1
   Note: Included by getModelFromHomology

4. 5-methyltetrahydropteroyltriglutamate-homocysteine S-methyltransferase, EC 2.1.1.14
   5-methyltetrahydropteroyltri-L-glutamic acid + L-homocysteine → L-methionine + tetrahydropteroyltri-L-glutamic acid  (cytoplasm)
   Genes: ODQ72541.1
   Note: Included by getModelFromHomology

5. methionyl-tRNA synthetase, EC 6.1.1.10
   ATP + L-methionine + tRNA(Met) → AMP + diphosphate + Met-tRNA(Met)  (cytoplasm)
   Genes: ODQ70182.1
   Note: Included by getModelFromHomology

6. cystathionine b-lyase, EC 4.4.1.8
   H2O + L-cystathionine → ammonium + L-homocysteine + pyruvate  (cytoplasm)
   Genes: ODQ69215.1 or ODQ70612.1 or ODQ72613.1
   Note: Included by getModelFromHomology

7. methionine synthase, EC 2.1.1.14
   5-methyltetrahydrofolate + L-homocysteine → H+ + L-methionine + THF  (cytoplasm)
   Genes: ODQ72541.1
   Note: Included by getModelFromHomology

8. cystathionine g-lyase, EC 4.4.1.1
   H2O + L-cystathionine → 2-oxobutanoate + ammonium + L-cysteine  (cytoplasm)
   Genes: ODQ69215.1 or ODQ70612.1 or ODQ72613.1
   Note: Included by getModelFromHomology

9. cystathionine gamma-synthase, EC 2.5.1.48
   L-cysteine + O-acetyl-L-homoserine → acetate + H+ + L-cystathionine  (cytoplasm)
   Genes: ODQ73735.1
   Note: Included by getModelFromHomology

10. O-succinylhomoserine lyase (L-cysteine), EC 4.4.1.1
   L-cysteine + O-succinyl-L-homoserine ⇌ H+ + L-cystathionine + succinate  (cytoplasm)
   Genes: ODQ69215.1 or ODQ70612.1 or ODQ72613.1 or ODQ73735.1
   Note: Included by getModelFromHomology

Subsystem: Selenocompound metabolism